Nitrogen metabolism in Sulfuricurvum kujiense (strain ATCC BAA-921 / DSM 16994 / JCM 11577 / YK-1)
Subsystem of Path2Models BMID000000141761, a genome-scale metabolic model of Sulfuricurvum kujiense (strain ATCC BAA-921 / DSM 16994 / JCM 11577 / YK-1). It holds 24 reactions and 44 genes.
The model assigns no subsystems; reactions are grouped by the KEGG pathway of their KEGG reaction, so a group may be only a fragment of its pathway. Arrows are two-way because the pipeline did not curate directions.

reaction | equation | compartment | EC | gene rule | PMID
L-Glutamate:ammonia ligase (ADP-forming) | H(+) + L-glutamine zwitterion + ADP + phosphate ⇌ NH4(+) + ATP + L-glutamate | intracellular | 6.3.1.2 | Sulku_2191 or MetaCyc_GHTQ_2236_MONOMER | -
L-Glutamate:NADP+ oxidoreductase (transaminating) | H(+) + 2-oxoglutarate + L-glutamine zwitterion + NADPH ⇌ NADP(+) + 2 L-glutamate | intracellular | 1.4.1.13 | Sulku_1126 or Sulku_1127 or Sulku_1393 or Sulku_1483 or Sulku_2377 or Sulku_2384 or MetaCyc_GHTQ_1152_MONOMER or MetaCyc_GHTQ_1153_MONOMER | -
L-glutamate:NAD+ oxidoreductase (transaminating) | H(+) + NADH(2-) + 2-oxoglutarate + L-glutamine zwitterion ⇌ NAD(+) + 2 L-glutamate | intracellular | 1.4.1.14 | Sulku_1126 or Sulku_1127 or Sulku_1393 or Sulku_1483 or Sulku_2377 or Sulku_2384 | -
L-Glutamate:NADP+ oxidoreductase (deaminating) | H2O + NADP(+) + L-glutamate ⇌ H(+) + NH4(+) + 2-oxoglutarate + NADPH | intracellular | 1.4.1.13, 1.4.1.2, 1.4.1.3, 1.4.1.4 | Sulku_1393 or Sulku_1126 or Sulku_1127 or Sulku_1483 or MetaCyc_GHTQ_1152_MONOMER or MetaCyc_GHTQ_1153_MONOMER or MetaCyc_GHTQ_1424_MONOMER | -
L-glutamate:NAD+ oxidoreductase (deaminating) | H2O + NAD(+) + L-glutamate ⇌ H(+) + NADH(2-) + NH4(+) + 2-oxoglutarate | intracellular | 1.4.1.2, 1.4.1.3, 1.4.1.4 | Sulku_1393 or Sulku_1126 or Sulku_1127 or Sulku_1483 | -
nitrite:NAD+ oxidoreductase | H(+) + NADH(2-) + nitrate ⇌ nitrite + H2O + NAD(+) | intracellular | 1.17.3.2, 1.7.1.1, 1.7.1.2 | Sulku_0688 or Sulku_0691 or Sulku_1385 or Sulku_2490 or Sulku_2491 or Sulku_2610 or Sulku_2613 | -
nitrous-oxide:NAD+ oxidoreductase | H2O + dinitrogen oxide + NAD(+) ⇌ H(+) + NADH(2-) + 2 nitric oxide | intracellular | 1.7.1.14, 1.7.2.5, 1.7.99.7 | Sulku_2592 or Sulku_2593 | -
NIRBD-RXN.c | 5 H(+) + 3 NADH(2-) + nitrite ⇌ NH4(+) + 2 H2O + 3 NAD(+) | intracellular | 1.6.6.-, 1.7.1.4 | Sulku_1384 | -
Ammonia:ferredoxin oxidoreductase | 7 H(+) + nitrite + 6 reduced ferredoxin ⇌ NH4(+) + 6 oxidized ferredoxin + 2 H2O | intracellular | 1.7.7.1 | Sulku_1384 | -
reduced ferredoxin:dinitrogen oxidoreductase (ATP-hydrolysing) | 8 H(+) + 8 reduced ferredoxin + 16 H2O + 16 ATP + dinitrogen ⇌ 2 NH4(+) + 8 oxidized ferredoxin + 16 ADP + 16 phosphate + H2 | intracellular | 1.18.6.1 | Sulku_1301 or Sulku_1497 or Sulku_1498 or Sulku_1500 or Sulku_1300 or MetaCyc_GHTQ_1327_MONOMER or MetaCyc_GHTQ_1529_MONOMER or MetaCyc_GHTQ_1530_MONOMER or MetaCyc_GHTQ_1532_MONOMER | -
nitrite:ferredoxin oxidoreductase | nitrite + 2 oxidized ferredoxin + H2O ⇌ 2 reduced ferredoxin + nitrate | intracellular | 1.7.7.2 | Sulku_0688 or Sulku_0691 or Sulku_1385 or Sulku_2490 or Sulku_2491 or Sulku_2610 or Sulku_2613 | -
nitrite:acceptor oxidoreductase | nitrite + H2O + an oxidized electron acceptor ⇌ nitrate + AH2 | intracellular | 1.7.99.4 | Sulku_0688 or Sulku_0691 or Sulku_1385 or Sulku_2490 or Sulku_2491 or Sulku_2610 or Sulku_2613 or MetaCyc_GHTQ_2545_MONOMER or MetaCyc_GHTQ_656_MONOMER or MetaCyc_GHTQ_1416_MONOMER | -
nitrite:NADP+ oxidoreductase | H(+) + nitrate + NADPH ⇌ nitrite + H2O + NADP(+) | intracellular | 1.7.1.1, 1.7.1.2, 1.7.1.3 | Sulku_0688 or Sulku_0691 or Sulku_1385 or Sulku_2490 or Sulku_2491 or Sulku_2610 or Sulku_2613 | -
nitrous-oxide:NADP+ oxidoreductase | H2O + NADP(+) + dinitrogen oxide ⇌ H(+) + 2 nitric oxide + NADPH | intracellular | 1.7.1.14, 1.7.2.5 | Sulku_2592 or Sulku_2593 or MetaCyc_GHTQ_2652_MONOMER or MetaCyc_GHTQ_2653_MONOMER | -
nitrous-oxide:ferricytochrome-c oxidoreductase | H2O + 2 ferricytochrome c + dinitrogen oxide ⇌ 2 H(+) + 2 nitric oxide + 2 ferrocytochrome c | intracellular | 1.7.2.5 | Sulku_2592 or Sulku_2593 | -
ammonia:ferricytochrome-c oxidoreductase | 6 H(+) + nitrite + 6 ferrocytochrome c ⇌ NH4(+) + 2 H2O + 6 ferricytochrome c | intracellular | 1.7.2.2 | Sulku_1384 | -
Reduced flavodoxin:dinitrogen oxidoreductase (ATP-hydrolysing) | H2O + ATP + 6 a reduced flavodoxin + dinitrogen ⇌ 2 NH4(+) + 6 an oxidized flavodoxin + ADP + phosphate | intracellular | 1.19.6.1 | Sulku_1300 or Sulku_1497 or Sulku_1498 or Sulku_1500 or Sulku_1301 | -
R09809 | H2O + dinitrogen oxide ⇌ NH4(+) + nitric oxide | intracellular | 1.7.1.14 | Sulku_2592 or Sulku_2593 | -
Nitrite reductase (NAD(P)H) | 5 H(+) + nitrite + 3 NADPH ⇌ NH4(+) + 2 H2O + 3 NADP(+) | intracellular | 1.7.1.4 | Sulku_1384 | -
Nitrile aminohydrolase | 2 H2O + a nitrile ⇌ NH4(+) + fatty acid anion | intracellular | 3.5.5.1, 3.5.5.2, 3.5.5.5, 3.5.5.7 | MetaCyc_GHTQ_790_MONOMER or MetaCyc_GHTQ_819_MONOMER or MetaCyc_GHTQ_2596_MONOMER | -
Carbon-dioxide:ammonia ligase (ADP-forming,carbamate-phosphorylating) | 3 H(+) + carbamoyl phosphate(2-) + 2 ADP + phosphate ⇌ CO(2) + NH4(+) + H2O + 2 ATP | intracellular | 6.3.4.16 | MetaCyc_GHTQ_1879_MONOMER | -
carbonate hydro-lyase (carbon-dioxide-forming) | H(+) + bicarbonate ⇌ CO(2) + H2O | intracellular | 1.6.5.4, 4.2.1.1 | Sulku_0484 or Sulku_1595 or MetaCyc_GHTQ_498_MONOMER or MetaCyc_GHTQ_1627_MONOMER | -
R09808 | dinitrogen oxide + dinitrogen ⇌ hydrogen azide + nitric oxide | intracellular | 1.7.1.14 | Sulku_2592 or Sulku_2593 | -
ethylnitronate:oxygen 2-oxidoreductase (nitrite-forming) | H(+) + nitrite + H2O + flavin mononucleotide + acetaldehyde ⇌ FMNH2 + nitroethane + dioxygen | intracellular | 1.13.12.16 | Sulku_1851 | -

Genes: Sulku_1126, Sulku_1127, Sulku_1393, Sulku_1483, Sulku_2377, Sulku_2384, MetaCyc_GHTQ_1152_MONOMER, MetaCyc_GHTQ_1153_MONOMER, MetaCyc_GHTQ_1424_MONOMER, Sulku_2191, MetaCyc_GHTQ_2236_MONOMER, Sulku_0688, Sulku_0691, Sulku_1385, Sulku_2490, Sulku_2491, Sulku_2610, Sulku_2613, MetaCyc_GHTQ_2545_MONOMER, MetaCyc_GHTQ_656_MONOMER, MetaCyc_GHTQ_1416_MONOMER, Sulku_1851, Sulku_1384, Sulku_1301, Sulku_1497, Sulku_1498, Sulku_1500, Sulku_1300, MetaCyc_GHTQ_1327_MONOMER, MetaCyc_GHTQ_1529_MONOMER, MetaCyc_GHTQ_1530_MONOMER, MetaCyc_GHTQ_1532_MONOMER, Sulku_0484, Sulku_1595, MetaCyc_GHTQ_498_MONOMER, MetaCyc_GHTQ_1627_MONOMER, Sulku_2592, Sulku_2593, MetaCyc_GHTQ_2652_MONOMER, MetaCyc_GHTQ_2653_MONOMER, MetaCyc_GHTQ_790_MONOMER, MetaCyc_GHTQ_819_MONOMER, MetaCyc_GHTQ_2596_MONOMER, MetaCyc_GHTQ_1879_MONOMER